Valine, leucine and isoleucine degradation in an organism or community that the file does not name
Subsystem of lane121s003962_megahit (franciscozorrilla/soil_auxo), a genome-scale metabolic model of an organism or community that the file does not name. It holds 8 reactions and 8 genes.
The model file names no subsystems; reactions are grouped by the subsystem or pathway that their identifiers have in BiGG, VMH, KEGG or MetaCyc, so a group may be only a fragment of its pathway.

- Trans-2-Methylbut-2-enoyl-CoA + H2O -> (S)-3-Hydroxy-2-methylbutyryl-CoA in the cytosol. 2 Methylprop 2 enoyl CoA  2 Methylbut 2 enoyl CoA (EC 4.2.1.17), encoded by k141_328_flag_1_multi_6_0000_len_8800_3 or k141_328_flag_1_multi_6_0000_len_8800_6. Rhea 31119, 31120; KEGG R04204; MetaNetX MNXR97894.
- (S)-3-Hydroxy-2-methylbutyryl-CoA + NAD+ <-> 2-Methyl-3-acetoacetyl-CoA + H+ + NADH in the cytosol. 3 hydroxyacyl CoA dehydrogenase  2 Methylacetoacetyl CoA (EC 1.1.1.178, 1.1.1.35), no gene assigned. Rhea 13281, 13282; KEGG R04203; MetaNetX MNXR100550.
- 2-Methyl-3-acetoacetyl-CoA + CoA -> Acetyl-CoA + Propanoyl-CoA in the cytosol. 2-Methylacetyl-CoA thiolase (EC 2.3.1.16, 2.3.1.9), no gene assigned. Rhea 30719, 30720; KEGG R00927; MetaNetX MNXR95195.
- 3-Methylbut-2-enoyl-CoA + ATP + Bicarbonate -> 3-Methylglutaconyl-CoA + ADP + H+ + Phosphate in the cytosol. Methylcrotonoyl-CoA carboxylase (EC 6.4.1.4), encoded by k141_1337_flag_1_multi_4_0000_len_1169_2 and k141_1503_flag_1_multi_6_0000_len_9234_5. KEGG R04138; MetaNetX MNXR101411.
- 3-Methylglutaconyl-CoA + H2O <-> Hydroxymethylglutaryl CoA in the cytosol. Methylglutaconyl-CoA hydratase (EC 4.2.1.18), no gene assigned. MetaNetX MNXR101513.
- 4-Methyl-2-oxopentanoate + CoA + NAD+ <-> CO2 + Isovaleryl-CoA + NADH in the cytosol. 2-oxoisovalerate dehydrogenase (acylating; 4-methyl-2-oxopentaoate) (EC 1.2.1.25), encoded by k141_1393_flag_1_multi_5_0000_len_5960_3 or (k141_1393_flag_1_multi_5_0000_len_5960_2 and k141_681_flag_1_multi_5_0000_len_9261_1) or (k141_1393_flag_1_multi_5_0000_len_5960_3 and k141_592_flag_1_multi_4_0000_len_5273_2). Rhea 25177, 25178; KEGG R01651; MetaNetX MNXR102172.
- 3-Methyl-2-oxobutanoate + CoA + NAD+ -> CO2 + Isobutyryl-CoA + NADH in the cytosol. 2-oxoisovalerate dehydrogenase (acylating; 3-methyl-2-oxobutanoate) (EC 1.2.1.25), encoded by k141_1393_flag_1_multi_5_0000_len_5960_3 or (k141_1393_flag_1_multi_5_0000_len_5960_2 and k141_681_flag_1_multi_5_0000_len_9261_1) or (k141_1393_flag_1_multi_5_0000_len_5960_3 and k141_592_flag_1_multi_4_0000_len_5273_2). Rhea 13997, 13998; KEGG R01210; MetaNetX MNXR102173.
- (S)-3-Methyl-2-oxopentanoate + CoA + NAD+ -> 2-Methylbutanoyl-CoA + CO2 + NADH in the cytosol. 2-oxoisovalerate dehydrogenase (acylating; 3-methyl-2-oxopentanoate) (EC 1.2.1.25), encoded by k141_1393_flag_1_multi_5_0000_len_5960_3 or (k141_1393_flag_1_multi_5_0000_len_5960_2 and k141_681_flag_1_multi_5_0000_len_9261_1) or (k141_1393_flag_1_multi_5_0000_len_5960_3 and k141_592_flag_1_multi_4_0000_len_5273_2). Rhea 30907, 30908; MetaNetX MNXR102174.

Genes: k141_328_flag_1_multi_6_0000_len_8800_3, k141_328_flag_1_multi_6_0000_len_8800_6, k141_1337_flag_1_multi_4_0000_len_1169_2, k141_1503_flag_1_multi_6_0000_len_9234_5, k141_1393_flag_1_multi_5_0000_len_5960_3, k141_1393_flag_1_multi_5_0000_len_5960_2, k141_681_flag_1_multi_5_0000_len_9261_1, k141_592_flag_1_multi_4_0000_len_5273_2